One subsystem of Model Exported from COBRA Toolbox (SBRCNottingham/CnecatorGSM), a genome-scale metabolic model of Cupriavidus necator H16: 7 reactions and 8 genes.
The model file names no subsystems; reactions are grouped by the subsystem or pathway that their identifiers have in BiGG, VMH, KEGG or MetaCyc, so a group may be only a fragment of its pathway.

1. ASPARTATEKIN-RXN, EC 2.7.2.4
   ATP + L-aspartate <=> ADP + L-aspartyl-4-phosphate  (cytosol)
   Genes: lysC [H16_A1225]
   Rhea 23779; KEGG R00480

2. THRESYN-RXN, EC 4.2.3.1
   O-phospho-L-homoserine + H2O <=> phosphate + L-threonine  (cytosol)
   Genes: thrC [H16_A2265] or h16_B0301 [H16_B0301]
   Rhea 10841; KEGG R01466

3. SUCCDIAMINOPIMDESUCC-RXN, EC 3.5.1.18
   H2O + N-succinyl-L,L-2,6-diaminopimelate <=> succinate + L,L-diaminopimelate  (cytosol)
   Genes: dapE [H16_A2069]
   Rhea 22608; KEGG R02734

4. DIAMINOPIMEPIM-RXN, EC 5.1.1.7
   L,L-diaminopimelate <=> meso-diaminopimelate  (cytosol)
   Genes: dapF [H16_A0227]
   Rhea 15396; KEGG R02735

5. DIAMINOPIMDECARB-RXN, EC 4.1.1.20
   H+ + meso-diaminopimelate <=> L-lysine + CO2  (cytosol)
   Genes: lysA [PHG121] or lysA2 [H16_A3443]
   Rhea 15102; KEGG R00451

6. RXN-7790, EC 1.2.1.25
   coenzyme A + NAD+ + 2-oxobutanoate => NADH + CO2 + propanoyl-CoA  (cytosol)
   Rhea 33224

7. TETHYDPICSUCC-RXN, EC 2.3.1.117
   H2O + (S)-2,3,4,5-tetrahydrodipicolinate + succinyl-CoA <=> coenzyme A + N-succinyl-2-amino-6-ketopimelate  (cytosol)
   Genes: dapD [H16_A2066]
   Rhea 17325; KEGG R04365

Subsystem: Threonine and Lysine Metabolism